Pathway: Bacterial chemotaxis - Brucella suis ZW043
KEGG pathway bsw02030
Organism: Brucella suis ZW043 (Prokaryotes > Bacteria > Alphaproteobacteria > Brucella)
The steps and any description are KEGG's general ones. This genome's genes are matched to them by orthology.
Class: Cellular Processes > Cell motility

Chemotaxis is the process by which cells sense chemical gradients in their environment and then move towards more favorable conditions. In chemotaxis, events at the receptors control autophosphorylation of the CheA histidine kinase, and the phosphohistidine is the substrate for the response regulator CheY, which catalyzes the transfer of the phosphoryl group to a conserved aspartate. The resulting CheY-P can interact with the switch mechanism in the motor. This interaction causes a change in behavior, such as in direction or speed of rotation of flagella.

Interactions and regulation (reference wiring, genes placed by orthology)
- Key: -> activation, -| inhibition, => induced expression, =| repressed expression, --- binding, -+- dissociation, ..> indirect effect, -/- lost interaction, ... state change.
- the complex of IY71_11715 [fliN] + IY71_11725 [fliM] ..> the complex of IY71_11730 [motA] + IY71_08445 [motB]/IY71_16745 [motB]
- D-Ribose -> IY71_15970 [rbsB]/IY71_02785 [rbsB]

Genes
- IY71_15970: ABC transporter substrate-binding protein [K10439]
- IY71_02785: ABC transporter substrate-binding protein [K10439]
- IY71_11725: flagellar motor switch protein FliM [K02416]
- IY71_11715: flagellar motor switch protein FliN [K02417]
- IY71_11730: flagellar motor protein MotA [K02556]
- IY71_08445: hypothetical protein [K02557]
- IY71_16745: flagellar motor protein MotB [K02557]
